Model Exported from COBRA Toolbox (emilpaulitz/PCM): MetaCyc:guanosine ribonucleotides de novo biosynthesis
Organism: an organism or community that the file does not name
6 reactions and 2 genes.

1. ATP:GDP phosphotransferase (R00330), EC 2.7.4.6
   Adenosine 5-triphosphate + Guanosine diphosphate + 0.00284732 prot_G01474 -> Adenosine 5-diphosphate + Guanosine triphosphate  (chloroplast)
   Genes: ATAre_1_5G61000

2. ATP:GMP phosphotransferase (reversible) (R00332_REV), EC 2.7.4.8
   Adenosine 5-diphosphate + 2 H+, proton + Guanosine diphosphate + 0.126103 prot_Q94JM2 -> Adenosine 5-triphosphate + GMP  (chloroplast)
   Genes: At3g06200
   Note: Imported from aragem model, gpr from Uniprot

3. ATP:GMP phosphotransferase (R00332), EC 2.7.4.8
   Adenosine 5-triphosphate + GMP + 0.126103 prot_Q94JM2 -> Adenosine 5-diphosphate + 2 H+, proton + Guanosine diphosphate  (chloroplast)
   Genes: At3g06200
   Note: Imported from aragem model, gpr from Uniprot

4. IMP:NAD+ oxidoreductase (R01130), EC 1.1.1.205
   H2O, water + H+, proton + Inosine 5-Monophosphate + NAD+ + 0.448197 prot_standard -> NADH + Xanthosine 5'-phosphate  (chloroplast)
   Note: Evidence and GPR from Uniprot or BRENDA

5. IMP:NAD+ oxidoreductase (reversible) (R01130_REV), EC 1.1.1.205
   NADH + Xanthosine 5'-phosphate + 0.448197 prot_standard -> H2O, water + H+, proton + Inosine 5-Monophosphate + NAD+  (chloroplast)
   Note: Evidence and GPR from Uniprot or BRENDA

6. xanthosine-5'-phosphate:L-glutamine amido-ligase (AMP-forming) (R01231), EC 6.3.5.2
   H2O, water + Adenosine 5-triphosphate + Glutamine + Xanthosine 5'-phosphate + 0.448197 prot_standard -> Adenosine 5-monophosphate + Diphosphate, Pyrophosphate + Glutamate + 2 H+, proton + GMP  (chloroplast)
   Note: Evidence and GPR from Uniprot or BRENDA